One subsystem of Generic genome-scale metabolic model of Homo sapiens (QuantitativeBiology/ai-hackathon-humangem), a genome-scale metabolic model of Homo sapiens: 36 reactions and 43 genes.

- isocitrate + NADP+ ⇌ AKG + CO2 + NADPH in the peroxisome. Isocitrate:NADP+ oxidoreductase (decarboxylating) (EC 1.1.1.42), encoded by IDH1. PMID 15173171, 10521434.
- ATP + H+ + nicotinate ribonucleotide → deamido-NAD + PPi in the mitochondria. Nicotinate-Nucleotide Adenylyltransferase, Mitochondrial (EC 2.7.7.18), encoded by NMNAT3. PMID 12574164.
- 2 ferricytochrome B5 + NADH ⇌ 2 ferrocytochrome B5 + H+ + NAD+ in the cytosol. NADH:ferricytochrome-b5 oxidoreductase (EC 1.6.2.2), encoded by CYB5R4 or CYB5R3 or CYB5R1 or CYB5R2 or CYB5R5. PMID 2500149, 6841358, 7294831, 8143727.
- 3-hydroxyanthranilate + O2 → 2-amino-3-carboxymuconate semialdehyde + H+ in the cytosol. 3-Hydroxyanthranilate:oxygen 3,4-oxidoreductase (decyclizing) (EC 1.13.11.6), encoded by HAAO. PMID 12007609.
- 2 H+ + PRPP + quinolinate → CO2 + nicotinate ribonucleotide + PPi in the cytosol. Nicotinate-nucleotide:pyrophosphate phosphoribosyltransferase (carboxylating) (EC 2.4.2.19), encoded by QPRT. PMID 17868694.
- H2O + nicotinate ribonucleotide → nicotinate D-ribonucleoside + Pi in the cytosol. nicotinate D-ribonucleotide phosphohydrolase (EC 3.1.3.5), encoded by ACP3 or NT5C1A or NT5C3A or NT5C or NT5E or NT5C3B or RBAK or NT5C1B. PMID 11690631, 17405878, 6284244, 7999131.
- ATP + nicotinate D-ribonucleoside → ADP + H+ + nicotinate ribonucleotide in the cytosol. ATP:beta-D-ribosylnicotinate 5-phosphotransferase (EC 2.7.1.173), encoded by NMRK2 or NMRK1.
- ATP + H+ + nicotinate ribonucleotide → deamido-NAD + PPi in the cytosol. ATP:nicotinamide-nucleotide adenylyltransferase (EC 2.7.7.1, 2.7.7.18), encoded by NMNAT2 or NMNAT3 or NMNAT1.
- deamido-NAD + H2O → AMP + 2 H+ + nicotinate ribonucleotide in the cytosol. Deamino-NAD+ nucleotidohydrolase (EC 3.6.1.22, 3.6.1.9), encoded by NUDT12 or ENPP3 or ENPP1. PMID 11579996, 11946484.
- ATP + deamido-NAD + glutamine + H2O → AMP + glutamate + H+ + NAD+ + PPi in the cytosol. Deamido-NAD+:L-glutamine amido-ligase (AMP-forming) (EC 6.3.5.1), encoded by NADSYN1. PMID 11947665, 12547821, 2107886.
- ATP + deamido-NAD + NH3 → AMP + NAD+ + PPi in the cytosol. deamido-NAD+:ammonia ligase (AMP-forming) (EC 6.3.5.1), encoded by NADSYN1.
- nicotinate D-ribonucleoside + Pi → H+ + nicotinate + ribose-1-phosphate in the cytosol. Nicotinate D-ribonucleoside:orthophosphate ribosyltransferase (EC 2.4.2.1), no gene assigned. PMID 2301, 37803.
- H+ + nicotinate + PRPP → nicotinate ribonucleotide + PPi in the cytosol. nicotinate phosphoribosyltransferase (nicotinate) (EC 6.3.4.21), encoded by NAPRT. PMID 17604275.
- H+ + nicotinamide + ribose-1-phosphate ⇌ nicotinamide ribonucleoside + Pi in the cytosol. purine nucleoside phosphorylase (nicotinamide) (EC 2.4.2.1), encoded by PNP.
- ATP + nicotinamide ribonucleoside → ADP + H+ + nicotinamide D-ribonucleotide in the cytosol. ribosylnicotinamide kinase (nicotinamide ribonucleoside) (EC 2.7.1.22), encoded by NMRK2 or NMRK1.
- ATP + H+ + nicotinamide D-ribonucleotide → NAD+ + PPi in the cytosol. Nicotinamide-Nucleotide Adenylyltransferase (EC 2.7.4.6), encoded by NMNAT2 or NMNAT3.
- H2O + nicotinamide D-ribonucleotide → H+ + NH3 + nicotinate ribonucleotide in the cytosol. nicotinamide-D-ribonucleotide amidohydrolase (EC 3.5.1.42), no gene assigned. PMID 7021549.
- H2O + nicotinamide D-ribonucleotide → nicotinamide ribonucleoside + Pi in the cytosol. 5'-nucleotidase (nicotinamide D-ribonucleotide) (EC 3.1.3.5), encoded by ACP3 or NT5C1A or NT5C3A or NT5C or NT5E or NT5C3B or NT5C1B.
- H2O + NAD+ → AMP + 2 H+ + nicotinamide D-ribonucleotide in the cytosol. nudix hydrolase (H2O) (EC 3.6.1.22), encoded by NUDT12.
- ATP + H+ + nicotinamide D-ribonucleotide → NAD+ + PPi in the mitochondria. nicotinamide-nucleotide adenylyltransferase (nicotinamide D-ribonucleotide) (EC 2.7.7.1), encoded by NMNAT2 or NMNAT3 or NMNAT1.
- ATP + NAD+ → ADP + H+ + NADP+ in the mitochondria. ATP:NAD+ 2'-phosphotransferase (EC 2.7.1.23), encoded by NADK2. PMID 11594753.
- ATP + NAD+ → ADP + H+ + NADP+ in the cytosol. ATP:NAD+ 2'-phosphotransferase (EC 2.7.1.23), encoded by NADK. PMID 11594753.
- H2O + NADP+ → NAD+ + Pi in the cytosol. NADP+ 2'-phosphohydrolase (EC 3.1.3.2), encoded by ACP3 or ACP5 or ACP4 or PXYLP1 or ACP7.
- ATP + H+ + nicotinate ribonucleotide → deamido-NAD + PPi in the nucleus. ATP:nicotinamide-nucleotide adenylyltransferase (EC 2.7.7.1), encoded by NMNAT1.
- ATP + deamido-NAD + NH3 → AMP + NAD+ + PPi in the nucleus. deamido-NAD+:ammonia ligase (AMP-forming) (EC 6.3.5.1), encoded by NADSYN1.
- H2O + NAD+ → ADP-ribose + H+ + nicotinamide in the extracellular. NAD+ glycohydrolase (EC 3.2.2.5), encoded by CD38 or BST1.
- H2O + NAD+ → ADP-ribose + H+ + nicotinamide in the cytosol. NAD+ glycohydrolase (EC 3.2.2.5), encoded by CD38 or BST1.
- H+ + nicotinamide + PRPP → nicotinamide D-ribonucleotide + PPi in the cytosol. nicotinamide-D-ribonucleotide:diphosphate phospho-alpha-D-ribosyltransferase (EC 2.4.2.12), encoded by NAMPT. PMID 12555668, 1443581, 14612543, 4344987, 6176238.
- nicotinamide + SAM → 1-methylnicotinamide + SAH in the cytosol. S-Adenosyl-L-methionine:nicotinamide N-methyltransferase (EC 2.1.1.1), encoded by NNMT.
- 1-methylnicotinamide + H2O + O2 → H+ + H2O2 + N1-methyl-4-pyridone-5-carboxamide in the cytosol. Aldehyde:oxygen oxidoreductase (EC 1.2.3.1), encoded by AOX1.
- 1-methylnicotinamide + H2O + O2 → H+ + H2O2 + N1-methyl-2-pyridone-5-carboxamide in the cytosol. Aldehyde:oxygen oxidoreductase (EC 1.2.3.1), encoded by AOX1.
- [protein]-L-arginine + NAD+ → [protein]-omega-N-(ADP-D-ribosyl)-L-arginine + H+ + nicotinamide in the cytosol. NAD+:protein-L-arginine ADP-D-ribosyltransferase (EC 2.4.2.31), encoded by SIRT6 or ART4 or ART1 or ART3 or ART5.
- [protein]-L-arginine + H2O + NAD+ → [protein] + H+ + N(omega)-(ADP-D-ribosyl)-L-arginine + nicotinamide in the cytosol. NAD+:protein-L-arginine ADP-D-ribosyltransferase (EC 2.4.2.31), encoded by SIRT6 or ART4 or ART1 or ART3 or ART5.
- H2O + NADP+ → ADP-ribose-2-phosphate + H+ + nicotinamide in the cytosol. NADP+:nicotinate ADP-ribosyltransferase (EC 3.2.2.5), encoded by CD38 or BST1.
- H2O + NADP+ → ADP-ribose-2-phosphate + H+ + nicotinamide in the extracellular. NADP+:nicotinate ADP-ribosyltransferase (EC 3.2.2.5), encoded by CD38.
- ATP + H+ + nicotinamide D-ribonucleotide → NAD+ + PPi in the nucleus. nicotinamide nucleotide adenylyltransferase (nicotinamide D-ribonucleotide) (EC 2.7.7.1), encoded by NMNAT1.

Genes: IDH1, NMNAT2, NMNAT3, CYB5R4, CYB5R3, CYB5R1, CYB5R2, CYB5R5, HAAO, QPRT, ACP3, NT5C1A, NT5C3A, NT5C, NT5E, NT5C3B, RBAK, NT5C1B, NMRK2, NMRK1, NAPRT, NUDT12, ENPP3, ENPP1, NMNAT1, NADSYN1, NAMPT, NADK2, NADK, ACP5, ACP4, PXYLP1, ACP7, CD38, BST1, SIRT6, ART4, ART1, ART3, ART5, NNMT, AOX1, PNP

Subsystem: Nicotinate and nicotinamide metabolism